Pentose phosphate pathway in an organism or community that the file does not name
Subsystem of 1496.3070.PATRIC.KEGGprot.bhi (csbl/cdifficile_diet_interactions), a genome-scale metabolic model of an organism or community that the file does not name. It holds 16 reactions and 32 genes.
The model file names no subsystems; reactions are grouped by the subsystem or pathway that their identifiers have in BiGG, VMH, KEGG or MetaCyc, so a group may be only a fragment of its pathway.
The model names genes by KEGG entries, such as caer:CSV91_07250. These are probably homologs, not this organism's own genes.

1. ATP:(R)-glycerate 2-phosphotransferase, EC 2.7.1.-, 2.7.1.165, 2.7.1.31
   Glycerate + ATP <-> 2-Phospho-D-glycerate + ADP + H+  (cytosol)
   Genes: caer:CSV91_07250 or cdc:CD196_2876

2. Phosphoglucomutase, EC 5.4.2.2, 5.4.2.7
   Ribose 1-phosphate <-> alpha-D-Ribose 5-phosphate  (cytosol)
   Genes: cdf:CD630_15770 or cdf:CD630_27800 or cdf:CD630_12230 or salx:SALLE_v1c03860

3. Transketolase, EC 2.2.1.1
   D-Xylulose5-phosphate + alpha-D-Ribose 5-phosphate <-> Sedoheptulose7-phosphate + Glyceraldehyde3-phosphate  (cytosol)
   Genes: cdf:CD630_23220 or apv:Apar_0129 or rfa:A3L23_04943 or cdf:CD630_34590 or cdf:CD630_23210 or cdf:CD630_34600

4. 2-Deoxy-D-Ribose-5-Phosphate Acetaldehyde-Lyase (D-Glyceraldehyde-3-Phosphate-Forming), EC 4.1.2.4
   deoxyribose-5-phosphate <-> Acetaldehyde + Glyceraldehyde3-phosphate  (cytosol)
   Genes: cdf:CD630_15020

5. 2-Dehydro-3-Deoxy-D-Gluconate-6-Phosphate D-Glyceraldehyde-3-Phosphate-Lyase, EC 4.1.2.-, 4.1.2.14
   2-Keto-3-deoxy-6-phosphogluconate <-> Pyruvate + Glyceraldehyde3-phosphate  (cytosol)
   Genes: str:Sterm_0677 or cdf:CD630_36260

6. D-Fructose 6-phosphate:D-glyceraldehyde-3-phosphate glycolaldehyde transferase, EC 2.2.1.1
   D-Xylulose5-phosphate + D-Erythrose4-phosphate <-> Glyceraldehyde3-phosphate + 6-O-phosphonato-beta-D-fructofuranose  (cytosol)
   Genes: cdf:CD630_23220 or apv:Apar_0129 or rfa:A3L23_04943 or cdf:CD630_34590 or cdf:CD630_23210 or cdf:CD630_34600

7. Transaldolase, EC 2.2.1.2
   Glyceraldehyde3-phosphate + Sedoheptulose7-phosphate <-> D-fructose-6-phosphate + D-Erythrose4-phosphate  (cytosol)
   Genes: pbq:C3V37_00130 or jeh:EJN90_09355 or cdf:CD630_23290

8. D-Arabino-Hex-3-Ulose-6-Phosphate Isomerase, EC 5.3.1.27
   D-arabino-6-Phospho-hex-3-ulose <-> 6-O-phosphonato-beta-D-fructofuranose  (cytosol)
   Genes: ast:Asulf_00165 or mfv:Mfer_1158

9. Ribokinase, EC 2.7.1.15
   D-Ribose + ATP <-> ADP + H+ + ribose-5-phosphate  (cytosol)
   Genes: mbj:KQ51_01759 or pvl:AOB99_08105 or cdc:CD196_0315

10. 5-phosphoribose isomerase, EC 5.3.1.6
   ribose-5-phosphate <-> D-Ribulose5-phosphate  (cytosol)
   Genes: cdf:CD630_34800 or hor:Hore_17930 or cdf:CD630_23200

11. Erythrose-4-Phosphate Epimerase, EC 5.1.3.1
   D-Ribulose5-phosphate <-> D-Xylulose5-phosphate  (cytosol)
   Genes: ciu:G4D55_19145 or cdf:CD630_25750 or cdf:CD630_23190

12. Phosphogluconate Dehydrogenase (Decarboxylating), EC 1.1.1.351, 1.1.1.44
   6-Phospho-D-gluconate + NADP <-> NADPH + CO2 + D-Ribulose5-phosphate  (cytosol)
   Genes: mkr:MKOR_00050

13. 5-phosphoribose pyrophosphorylase, EC 2.7.6.1
   ATP + ribose-5-phosphate <-> AMP + H+ + PRPP  (cytosol)
   Genes: cdf:CD630_35140

14. ATP:2-dehydro-3-deoxy-D-gluconate 6-phosphotransferase, EC 2.7.1.45
   2-keto-3-deoxygluconate + ATP <-> 2-Dehydro-3-deoxy-D-galactonate 6-phosphate + ADP + H+  (cytosol)
   Genes: cdf:CD630_36400

15. 2-Deoxy-D-ribose 1-phosphate 1,5-phosphomutase, EC 5.4.2.7
   deoxyribose-1-phosphate <-> deoxyribose-5-phosphate  (cytosol)
   Genes: cdf:CD630_12230

16. Deoxyribokinase, EC 2.7.1.15
   ADP + H+ + deoxyribose-5-phosphate <-> Thyminose + ATP  (cytosol)
   Genes: mbj:KQ51_01759 or pvl:AOB99_08105 or cdc:CD196_0315

Genes: caer:CSV91_07250, cdc:CD196_2876, cdf:CD630_15020, cdf:CD630_34800, hor:Hore_17930, cdf:CD630_23200, cdf:CD630_15770, cdf:CD630_27800, cdf:CD630_12230, salx:SALLE_v1c03860, mbj:KQ51_01759, pvl:AOB99_08105, cdc:CD196_0315, ast:Asulf_00165, mfv:Mfer_1158, str:Sterm_0677, cdf:CD630_36260, cdf:CD630_36400, cdf:CD630_23220, apv:Apar_0129, rfa:A3L23_04943, cdf:CD630_34590, cdf:CD630_23210, cdf:CD630_34600, ciu:G4D55_19145, cdf:CD630_25750, cdf:CD630_23190, pbq:C3V37_00130, jeh:EJN90_09355, cdf:CD630_23290, mkr:MKOR_00050, cdf:CD630_35140